De Novo Triacylglycerol Biosynthesis TG(24:1(15Z)/18:0/22:6(4Z,7Z,10Z,13Z,16Z,19Z)) (SMP0023828, PW024703)

Organism: Homo sapiens
Category: Metabolite Pathway / Metabolic

Description:
A triglyceride (TG, triacylglycerol, TAG, or triacylglyceride) is an ester derived from glycerol and three fatty acids. Triglycerides are the main constituents of body fat in humans and other animals, as well as vegetable fat. They are also present in the blood to enable the bidirectional transference of adipose fat and blood glucose from the liver, and are a major component of human skin oils. (Wikipedia) De novo biosynthesis of triglycerides is also known as the phosphatidic acid pathway, and it is mainly associated with the liver and adipose tissue. All membrane-localized enzymes are coloured dark green in the image. First, dihydroxyacetone phosphate (or glycerone phosphate) from glycolysis is used by the cytosolic enzyme glycerol-3-phosphate dehydrogenase [NAD(+)] to synthesize sn-glycerol 3-phosphate. Second, the mitochondrial outer membrane enzyme glycerol-3-phosphate acyltransferase esterifies an acyl-group to the sn-1 position of sn-glycerol 3-phosphate to form 1-acyl-sn-glycerol 3-phosphate (lysophosphatidic acid or LPA). The next three steps are localized to the endoplasmic reticulum membrane. The enzyme 1-acyl-sn-glycerol-3-phosphate acyltransferase converts LPA into phosphatidic acid (1,2-diacyl-sn-glycerol 3-phosphate) by esterifying an acyl-group to the sn-2 position of the glycerol backbone. Next, magnesium-dependent phosphatidate phosphatase catalyzes the conversion of phosphatidic acid into diacylglycerol. Last, the enzyme diacylglycerol O-acyltransferase synthesizes triacylglycerol from diacylglycerol and a fatty acyl-CoA.

Proteins:
Glycerol-3-phosphate acyltransferase 1, mitochondrial (GPAM, Q9HCL2); Glycerol-3-phosphate dehydrogenase [NAD(+)], cytoplasmic (GPD1, P21695); 1-acyl-sn-glycerol-3-phosphate acyltransferase alpha (AGPAT1, Q99943); Diacylglycerol O-acyltransferase 1 (DGAT1, O75907); Phosphatidate phosphatase LPIN1 (LPIN1, Q14693)

Metabolites:
Coenzyme A; DG(24:1(15Z)/18:0/0:0); Dihydroxyacetone phosphate; Docosahexaenoyl-CoA; Glycerol 3-phosphate; Hydrogen Ion; LPA(24:1(15Z)/0:0); NAD; NADH; Nervonoyl-CoA; PA(24:1(15Z)/18:0); Phosphate; Stearoyl-CoA; TG(24:1(15Z)/18:0/22:6(4Z,7Z,10Z,13Z,16Z,19Z)); Water

Reactions:
1. NADH + Dihydroxyacetone phosphate + Hydrogen Ion => NAD + Glycerol 3-phosphate; enzyme: Glycerol-3-phosphate dehydrogenase [NAD(+)], cytoplasmic (GPD1)
2. Nervonoyl-CoA + Glycerol 3-phosphate => Coenzyme A + LPA(24:1(15Z)/0:0); enzyme: Glycerol-3-phosphate acyltransferase 1, mitochondrial (GPAM)
3. Stearoyl-CoA + LPA(24:1(15Z)/0:0) => Coenzyme A + PA(24:1(15Z)/18:0); enzyme: 1-acyl-sn-glycerol-3-phosphate acyltransferase alpha (AGPAT1)
4. Water + PA(24:1(15Z)/18:0) => DG(24:1(15Z)/18:0/0:0) + Phosphate; enzyme: Phosphatidate phosphatase LPIN1 (LPIN1)
5. Docosahexaenoyl-CoA + DG(24:1(15Z)/18:0/0:0) => Coenzyme A + TG(24:1(15Z)/18:0/22:6(4Z,7Z,10Z,13Z,16Z,19Z)); enzyme: Diacylglycerol O-acyltransferase 1 (DGAT1)

Linked pathways:
Glycolysis via Dihydroxyacetone phosphate

References:
PMID 18238778, PMID 21873652, PMID 16214399, PMID 8944226, PMID 24549054, PMID 7772607, PMID 14702039, PMID 17974005